198214.7 (emmamglass/ProbioticsAndWomensHealth): Ether lipid metabolism
Organism: Shigella flexneri 2a str. 301
3 reactions and 2 genes.
The model file names no subsystems; reactions are grouped by the subsystem or pathway that their identifiers have in BiGG, VMH, KEGG or MetaCyc, so a group may be only a fragment of its pathway.
Gene identifiers with a prefix, such as buo:BRPE64_BCDS11410, appear to be sequence matches in KEGG and can belong to other species.

reaction | equation | compartment | EC | gene rule | PMID
rxn33140_c: R07385 | Plasmenylethanolamine + H2O <-> 2-Acyl-1-(1-alkenyl)-sn-glycero-3-phosphate + H+ + Aminoethanol | cytosol | 3.1.4.4 | buo:BRPE64_BCDS11410 | -
rxn07264_c: Plasmanylcholine 2-acylhydrolase | 1-Radyl-2-acyl-sn-glycero-3-phosphocholine + H2O <-> 1-Alkyl-sn-glycero-3-phosphocholine + Carboxylic acid + H+ | cytosol | 3.1.1.4 | eco:b3821 | -
rxn07256_c: Plasmenylethanolamine 2-acylhydrolase | H2O + Plasmenylethanolamine <-> 1-Alkenylglycerophosphoethanolamine + Carboxylic acid + H+ | cytosol | 3.1.1.4 | eco:b3821 | -

Genes: buo:BRPE64_BCDS11410, eco:b3821